2702.512 (emmamglass/bacterialvaginosis_interactions): Riboflavin metabolism
Organism: Gardnerella vaginalis
4 reactions and 3 genes.
The model file names no subsystems; reactions are grouped by the subsystem or pathway that their identifiers have in BiGG, VMH, KEGG or MetaCyc, so a group may be only a fragment of its pathway.
Identifiers like gva:HMPREF0424_0288 are KEGG genes, often of other species, which seem to stand in for this genome's matching genes.

1. ATP:riboflavin 5'-phosphotransferase, EC 2.7.1.26
   Riboflavin + ATP <-> FMN + ADP  (cytosol)
   Genes: gva:HMPREF0424_0288 or sbr:SY1_23010

2. ATP:FMN adenylyltransferase, EC 2.7.7.2
   ATP + FMN -> FAD + PPi  (cytosol)
   Genes: gva:HMPREF0424_0288 or sbr:SY1_23010

3. 5-amino-6-(5-phosphoribitylamino)uracil phosphatase, EC 3.1.3.-, 3.1.3.104
   5-Amino-6--5-phosphoribitylaminouracil + H2O -> 4--1-D-Ribitylamino-5-aminouracil + Phosphate  (cytosol)
   Genes: lbw:C3V36_08805

4. FAD nucleotidohydrolase, EC 3.6.1.18, 3.6.1.9
   FAD + H2O -> FMN + AMP + 2 H+  (cytosol)